One subsystem of SRR9205781.asm1 (Gibbons-Lab/2021_microbiome_course_data), a genome-scale metabolic model of an organism or community that the file does not name: 21 reactions and 28 genes.
The model file names no subsystems; reactions are grouped by the subsystem or pathway that their identifiers have in BiGG, VMH, KEGG or MetaCyc, so a group may be only a fragment of its pathway.

1. 3-deoxy-D-arabino-heptulosonate 7-phosphate synthetase, EC 2.5.1.54
   D-Erythrose 4-phosphate + H2O + Phosphoenolpyruvate → 2-Dehydro-3-deoxy-D-arabino-heptonate 7-phosphate + Phosphate  (cytosol)
   Genes: k141_73_22

2. 3-dehydroquinate synthase, EC 4.2.3.4
   2-Dehydro-3-deoxy-D-arabino-heptonate 7-phosphate → 3-Dehydroquinate + Phosphate  (cytosol)
   Genes: k141_22_169 or k141_72_4

3. 3-dehydroquinate dehydratase, irreversible, EC 4.2.1.10
   3-Dehydroquinate → 3-Dehydroshikimate + H2O  (cytosol)
   Genes: k141_22_169 or k141_3_19 or k141_86_84

4. Shikimate dehydrogenase, EC 1.1.1.25, 1.1.1.282
   3-Dehydroshikimate + H+ + NADPH ⇌ NADP+ + Shikimate  (cytosol)
   Genes: k141_22_169 or k141_51_62

5. Shikimate kinase, EC 2.7.1.71
   ATP + Shikimate → ADP + H+ + Shikimate 5-phosphate  (cytosol)
   Genes: k141_130_25 or k141_22_169 or k141_72_4

6. 3-phosphoshikimate 1-carboxyvinyltransferase, EC 2.5.1.19
   Phosphoenolpyruvate + Shikimate 5-phosphate ⇌ 5-O-(1-Carboxyvinyl)-3-phosphoshikimate + Phosphate  (cytosol)
   Genes: k141_22_169

7. Chorismate synthase, EC 4.2.3.5
   5-O-(1-Carboxyvinyl)-3-phosphoshikimate → Chorismate + Phosphate  (cytosol)
   Genes: k141_95_22

8. Anthranilate synthase, EC 4.1.3.27
   Chorismate + L-Glutamine → Anthranilate + L-Glutamate + H+ + Pyruvate  (cytosol)
   Genes: k141_69_5 or k141_69_6 or (k141_69_5 and k141_69_6) or (k141_69_5 and k141_69_7)

9. Anthranilate phosphoribosyltransferase, EC 2.4.2.18
   Anthranilate + 5-Phospho-alpha-D-ribose 1-diphosphate → Diphosphate + N-(5-Phospho-D-ribosyl)anthranilate  (cytosol)
   Genes: k141_69_5 or k141_69_6 or k141_69_7

10. Phosphoribosylanthranilate isomerase (irreversible), EC 5.3.1.24
   N-(5-Phospho-D-ribosyl)anthranilate → 1-(2-Carboxyphenylamino)-1-deoxy-D-ribulose 5-phosphate  (cytosol)
   Genes: k141_59_132 or k141_69_8 or k141_69_9

11. Indole-3-glycerol-phosphate synthase, EC 4.1.1.48
   1-(2-Carboxyphenylamino)-1-deoxy-D-ribulose 5-phosphate + H+ → C'-(3-Indolyl)-glycerol 3-phosphate + CO2 + H2O  (cytosol)
   Genes: k141_69_6 or k141_69_8

12. Tryptophan synthase (indoleglycerol phosphate), EC 4.2.1.20
   C'-(3-Indolyl)-glycerol 3-phosphate + L-Serine → Glyceraldehyde 3-phosphate + H2O + L-Tryptophan  (cytosol)
   Genes: k141_69_10 or k141_69_4 or (k141_108_4 and k141_69_10) or (k141_69_10 and k141_69_4) or (k141_108_4 and k141_69_10 and k141_69_4)

13. Tryptophanase (L-tryptophan), EC 4.1.99.1
   H2O + L-Tryptophan ⇌ Indole + Ammonium + Pyruvate  (cytosol)
   Genes: k141_59_17

14. Tryptophan synthase (indole), EC 4.2.1.122, 4.2.1.20
   Indole + L-Serine → H2O + L-Tryptophan  (cytosol)
   Genes: k141_108_4 or k141_69_4 or (k141_69_10 and k141_69_4)

15. Tryptophan synthase (indoleglycerol phosphate), EC 4.1.2.8, 4.2.1.20
   C'-(3-Indolyl)-glycerol 3-phosphate → Glyceraldehyde 3-phosphate + Indole  (cytosol)
   Genes: k141_69_10 or k141_69_4 or (k141_69_10 and k141_69_4)

16. Phenylalanine transaminase, EC 2.6.1.1, 2.6.1.5, 2.6.1.57, 2.6.1.9
   2-Oxoglutarate + L-Phenylalanine ⇌ L-Glutamate + Phenylpyruvate  (cytosol)
   Genes: k141_106_73 or k141_117_14 or k141_130_42 or k141_55_11 or k141_59_33 or k141_73_21 or k141_84_20 or k141_89_68

17. Tyrosine transaminase, EC 2.6.1.1, 2.6.1.5, 2.6.1.57, 2.6.1.9
   2-Oxoglutarate + L-Tyrosine ⇌ 3-(4-Hydroxyphenyl)pyruvate + L-Glutamate  (cytosol)
   Genes: k141_106_73 or k141_117_14 or k141_130_42 or k141_55_11 or k141_59_33 or k141_73_21 or k141_84_20 or k141_89_68

18. Tyrosine transaminase  irreversible, EC 2.6.1.1, 2.6.1.5, 2.6.1.57, 2.6.1.9
   3-(4-Hydroxyphenyl)pyruvate + L-Glutamate → 2-Oxoglutarate + L-Tyrosine  (cytosol)
   Genes: k141_55_11 or k141_84_20

19. Chorismate mutase, EC 5.4.99.5
   Chorismate → Prephenate  (cytosol)
   Genes: k141_73_20 or k141_73_22 or k141_73_23

20. Prephenate dehydrogenase, EC 1.3.1.12
   NAD+ + Prephenate → 3-(4-Hydroxyphenyl)pyruvate + CO2 + NADH  (cytosol)
   Genes: k141_73_23

21. Prephenate dehydratase, EC 4.2.1.51, 4.2.1.91
   H+ + Prephenate → CO2 + H2O + Phenylpyruvate  (cytosol)
   Genes: k141_73_20

Genes: k141_69_5, k141_69_6, k141_69_7, k141_73_20, k141_73_22, k141_73_23, k141_95_22, k141_22_169, k141_72_4, k141_3_19, k141_86_84, k141_69_8, k141_106_73, k141_117_14, k141_130_42, k141_55_11, k141_59_33, k141_73_21, k141_84_20, k141_89_68, k141_59_132, k141_69_9, k141_51_62, k141_130_25, k141_59_17, k141_69_10, k141_69_4, k141_108_4

Subsystem: Tyrosine, Tryptophan, and Phenylalanine Metabolism